One subsystem of S28_minglc_871_04-11-2021 (andreas-wagner-uzh/community-assembly-2022), a genome-scale metabolic model of an organism or community that the file does not name: 6 reactions.
The model file names no subsystems; reactions are grouped by the subsystem or pathway that their identifiers have in BiGG, VMH, KEGG or MetaCyc, so a group may be only a fragment of its pathway.

1. L-glutamate:NAD+ oxidoreductase (transaminating)
   NADH + 2-Oxoglutarate + L-Glutamine + H+ → NAD + 2 L-Glutamate  (cytosol)

2. L-Asparagine amidohydrolase
   H2O + L-Asparagine → NH3 + L-Aspartate  (cytosol)

3. L-Aspartate racemase
   L-Aspartate → D-Aspartate  (cytosol)

4. L-Alanine:2-oxo-acid aminotransferase
   Oxaloacetate + L-Alanine ⇌ Pyruvate + L-Aspartate  (cytosol)

5. L-Alanine:NAD+ oxidoreductase (deaminating)
   NADH + NH3 + Pyruvate + H+ → H2O + NAD + L-Alanine  (cytosol)

6. N-Carbamoyl-L-aspartate amidohydrolase
   H2O + cbasp → CO2 + NH3 + L-Aspartate  (cytosol)

Subsystem: Alanine, aspartate and glutamate metabolism